One subsystem of CAG-269_sp904419495 (ParkinsonLab/Chicken_microbiome), a genome-scale metabolic model of an organism or community that the file does not name: 5 reactions and 2 genes.

1. Benzaldehyde:NAD+ oxidoreductase, EC 1.2.1.28
   H2O + NAD + Benzaldehyde ⇌ 2 H+ + NADH + Benzoate  (cytosol)
   Genes: k141_285_1453_29

2. Gentisate aldehyde:NAD+ oxidoreductase, EC 1.2.1.29
   H2O + NAD + Gentisate aldehyde ⇌ 2 H+ + NADH + Gentisate  (cytosol)
   Genes: k141_285_1453_29

3. 4-Hydroxyphenylacetaldehyde:NAD+ oxidoreductase, EC 1.2.1.5
   H2O + NAD + 4-Hydroxyphenylacetaldehyde ⇌ 2 H+ + NADH + 4-Hydroxyphenylacetate  (cytosol)
   Genes: k141_285_1507_44

4. 3,4-Dihydroxyphenylacetaldehyde:NAD+ oxidoreductase, EC 1.2.1.5
   H2O + NAD + Protocatechuatealdehyde ⇌ 2 H+ + NADH + Homoprotocatechuate  (cytosol)
   Genes: k141_285_1507_44

5. p-cumic aldehyde:NAD+ oxidoreductase, EC 1.2.1.29
   H2O + NAD + Cuminaldehyde ⇌ 2 H+ + NADH + p-Cumate  (cytosol)
   Genes: k141_285_1453_29

Genes: k141_285_1453_29, k141_285_1507_44

Subsystem: p-cymene degradation to p-cumate